Organism: Saccharomyces cerevisiae
Category: Metabolite Pathway / Metabolic

Description:
The biosynthesis of cardiolipin (CL) begins in the endoplasmic reticulum. Glycerone phosphate interacts with an NADPH resulting in the release of NADP and glycerol 3-phosphate. Glycerol 3-phosphate reacts with glycerol-3-phosphate O-acyltransferase resulting in the release of 1-acyl-sn-glycerol 3-phosphate (lysophosphatidic acid or LysoPA). The resulting compound reacts with an acyl-CoA via lysophosphatidate acyltransferase, resulting in the release of a phosphatidic acid (PA or 1,2-diacyl-sn-glycerol 3-phosphate). Phosphatidic acid is transported to the mitochondrial outer membrane. Once in, it gets transported into the mitochondrial inner membrane. The phosphatidic acid reacts with cytidine triphosphate through a phosphatidate cytidyltransferase resulting in the release of a CDP-diacylglycerol (CDP-DG). The resulting compound reacts with a glycerol 3-phosphate through a CDP-diacylglycerol-glycerol-3-phosphate 3-phosphatidyltransferase resulting in the release of cytidine monophosphate and phosphatidylglycerophosphate (PGP). PGP reacts with phosphatidylglycerophosphatase GEP4 resulting in the release of phosphatidylglycerol (PG). PG reacts with a CDP-DG through a cardiolipin synthase resulting in the release of CL and cytidine monophosphate. Cardiolipin remodelling begins with the removal of an acyl chain to form 1-monolysocardiolipin (1-MLCL) via the lipase Cld1p. This is followed by the enzyme Taz1p transferring an acyl chain from a phospholipid (e.g. phosphatidylcholine) to reform cardiolipin.

Reactions and transport:
1. Hydrogen Ion + Glycerone phosphate + NADPH => NADP + Glycerol 3-phosphate
2. (2E)-Hexadecenoyl-CoA + Glycerol 3-phosphate => Coenzyme A + 1-palmitoylglycerol 3-phosphate; catalysed by Glycerol-3-phosphate O-acyltransferase (GPT2, SCT1)
3. Palmityl-CoA + 1-palmitoylglycerol 3-phosphate => Coenzyme A + PA(10:0/14:1(11Z)); catalysed by oleoyl-CoA: lysophosphatidate acyltransferase (LOA1, ALE1, TGL4, SLC1, TGL5)
4. Transport: PA(10:0/14:1(11Z)) [Endoplasmic Reticulum] => PA(10:0/14:1(11Z)) [Mitochondrial Outer Membrane]; transporter: ERMES COMPLEX (MMM1, MDM12, MDM10, MDM34)
5. Transport: PA(10:0/14:1(11Z)) [Mitochondrial Outer Membrane] => PA(10:0/14:1(11Z)) [Inner Membrane]; transporter: Ups1/Mdm35p heterodimer (UPS1, MDM35)
6. Cytidine triphosphate + Hydrogen Ion + PA(10:0/14:1(11Z)) => CDP-DG(10:0/14:1(11Z)) + Pyrophosphate; catalysed by Phosphatidate cytidylyltransferase (CDS1, TAM41); EC 2.7.7.41
7. CDP-DG(10:0/14:1(11Z)) + Glycerol 3-phosphate => Cytidine monophosphate + PGP(16:0/16:0) + Hydrogen Ion; catalysed by CDP-diacylglycerol--glycerol-3-phosphate 3-phosphatidyltransferase (PGS1); EC 2.7.8.5
8. Water + PGP(16:0/16:0) => PG(16:0/16:0) + Phosphate; catalysed by Phosphatidylglycerophosphatase GEP4, mitochondrial (GEP4); EC 3.1.3.27
9. CDP-DG(24:1(11Z)/24:0) + PG(16:0/16:0) => Cytidine monophosphate + Hydrogen Ion + CL(10:0/14:1(11Z)/24:1(11Z)/24:0); catalysed by Cardiolipin synthase (CMP-forming) (CRD1); EC 2.7.8.41
10. CL(10:0/14:1(11Z)/24:1(11Z)/24:0) => CL(10:0/14:1(11Z)/24:1(11Z)/24:0) (the change is not specified)
11. CL(10:0/14:1(11Z)/24:1(11Z)/24:0) => 1-MLCL(0:0/16:0/16:0/16:0); catalysed by lipase Cldp1 (CENPK1137D_3078)
12. 1-MLCL(0:0/16:0/16:0/16:0) => 2-MLCL(16:0/16:0/16:0/0:0)
13. 2-MLCL(16:0/16:0/16:0/0:0) => 2-MLCL(16:0/16:0/16:0/0:0) (the change is not specified)
14. 2-MLCL(16:0/16:0/16:0/0:0) => CL(10:0/14:1(11Z)/24:1(11Z)/24:0); catalysed by transacylase Taz1p (CENPK1137D_1833)

Proteins:
Glycerol-3-phosphate O-acyltransferase 2 (GPT2, P36148); Glycerol-3-phosphate O-acyltransferase 1 (SCT1, P32784); acyl-CoA:lyso-phospholipid acyltransferase (ALE1, Q08548); Probable 1-acyl-sn-glycerol-3-phosphate acyltransferase (SLC1, P33333); Lipase 4 (TGL4, P36165); Lysophosphatidic acid:oleoyl-CoA acyltransferase 1 (LOA1, Q06508); Lipase 5 (TGL5, Q12043); CDP-diacylglycerol--glycerol-3-phosphate 3-phosphatidyltransferase (PGS1, P25578); Phosphatidate cytidylyltransferase, mitochondrial (TAM41, P53230); Phosphatidylglycerophosphatase GEP4, mitochondrial (GEP4, P38812); Protein UPS1, mitochondrial (UPS1, Q05776); Mitochondrial distribution and morphology protein 34 (MDM34, P53083); Phosphatidate cytidylyltransferase (CDS1, P38221); Mitochondrial distribution and morphology protein 35 (MDM35, O60200); Maintenance of mitochondrial morphology protein 1 (MMM1, P41800); Mitochondrial distribution and morphology protein 10 (MDM10, P18409); Mitochondrial distribution and morphology protein 12 (MDM12, Q92328); Cardiolipin synthase (CMP-forming) (CRD1, Q07560); lipase Cldp1 (CENPK1137D_3078, N1P9W4); transacylase Taz1p (CENPK1137D_1833, N1NWI7)

Metabolites:
(2E)-Hexadecenoyl-CoA; 1-MLCL(0:0/16:0/16:0/16:0); 1-palmitoylglycerol 3-phosphate; 2-MLCL(16:0/16:0/16:0/0:0); CDP-DG(10:0/14:1(11Z)); CDP-DG(24:1(11Z)/24:0); CL(10:0/14:1(11Z)/24:1(11Z)/24:0); Coenzyme A; Cytidine monophosphate; Cytidine triphosphate; Glycerol 3-phosphate; Glycerone phosphate; Hydrogen Ion; NADP; NADPH; PA(10:0/14:1(11Z)); PG(16:0/16:0); PGP(16:0/16:0); Palmityl-CoA; Phosphate; Pyrophosphate; Water

References:
PMID 8196651, PMID 7961476, PMID 15210723, PMID 7476212, PMID 8789261, PMID 9169874, PMID 11544256, PMID 8196765, PMID 24374639, PMID 7608137, PMID 1332308, PMID 8972579, PMID 8203164

Pathway: Cardiolipin Biosynthesis CL(10:0/14:1(11Z)/24:1(11Z)/24:0) (SMP0003708, PW004506)